One subsystem of AAA023D18Balanced (celawson87/reverseEcology), a genome-scale metabolic model of an organism or community that the file does not name: 7 reactions and 1 gene.

1. Deoxyguanosine:orthophosphate ribosyltransferase, EC 2.4.2.1, 2.4.2.4
   H+ + Phosphate + Deoxyguanosine ⇌ Guanine + deoxyribose-1-phosphate  (cytoplasm)
   Genes: kb|g.236152.CDS.409

2. guanosine:orthophosphate ribosyltransferase, EC 2.4.2.1, 2.4.2.15
   H+ + Phosphate + Guanosine ⇌ Guanine + Ribose 1-phosphate  (cytoplasm)
   Genes: kb|g.236152.CDS.409

3. Xanthosine:orthophosphate ribosyltransferase, EC 2.4.2.1
   H+ + Phosphate + Xanthosine ⇌ Ribose 1-phosphate + XAN  (cytoplasm)
   Genes: kb|g.236152.CDS.409

4. Adenosine:orthophosphate ribosyltransferase, EC 2.4.2.1
   H+ + Phosphate + Adenosine ⇌ Ribose 1-phosphate + Adenine  (cytoplasm)
   Genes: kb|g.236152.CDS.409

5. Deoxyadenosine:orthophosphate ribosyltransferase, EC 2.4.2.1, 2.4.2.4
   H+ + Phosphate + Deoxyadenosine ⇌ deoxyribose-1-phosphate + Adenine  (cytoplasm)
   Genes: kb|g.236152.CDS.409

6. Deoxyinosine:orthophosphate ribosyltransferase, EC 2.4.2.1, 2.4.2.4
   H+ + Phosphate + Deoxyinosine ⇌ deoxyribose-1-phosphate + HYXN  (cytoplasm)
   Genes: kb|g.236152.CDS.409

7. inosine:orthophosphate ribosyltransferase, EC 2.4.2.1, 2.4.2.15
   H+ + Phosphate + Inosine ⇌ Ribose 1-phosphate + HYXN  (cytoplasm)
   Genes: kb|g.236152.CDS.409

Subsystem: Xanthosine utilization (xap region)